One subsystem of unknown_taxon_SEED_model (freiburgermsu/CommScores), a genome-scale metabolic model of an organism or community that the file does not name: 25 reactions and 47 genes.
The model file names no subsystems; reactions are grouped by the subsystem or pathway that their identifiers have in BiGG, VMH, KEGG or MetaCyc, so a group may be only a fragment of its pathway.

- ATP + D-Ribulose => ADP + H+ + D-Ribulose5-phosphate in the cytosol. ATP:D-ribulose 5-phosphotransferase (EC 2.7.1.16, 2.7.1.47), encoded by Ecoli_S20_assembly.RAST.CDS.1937 or Ecoli_S20_assembly.RAST.CDS.1937_mRNA.
- 5-Dehydro-4-deoxy-D-glucuronate <=> 2,5-Diketo-3-deoxy-D-gluconate in the cytosol. 5-Dehydro-4-deoxy-D-glucuronate ketol-isomerase (EC 5.3.1.17), encoded by Ecoli_S20_assembly.RAST.CDS.1243 or Ecoli_S20_assembly.RAST.CDS.1243_mRNA.
- NAD + 2-keto-3-deoxygluconate <=> NADH + H+ + 2,5-Diketo-3-deoxy-D-gluconate in the cytosol. 2-Dehydro-3-deoxy-D-gluconate:NAD+ 5-oxidoreductase (EC 1.1.1.125, 1.1.1.127), encoded by Ecoli_S20_assembly.RAST.CDS.1244.
- L-Arabinose <=> L-Ribulose in the cytosol. L Arabinose aldose ketose isomerase (EC 5.3.1.4), encoded by Ecoli_S20_assembly.RAST.CDS.1936 or Ecoli_S20_assembly.RAST.CDS.1936_mRNA.
- ATP + L-Ribulose => ADP + H+ + L-ribulose-5-phosphate in the cytosol. ATP:L-ribulose 5-phosphotransferase (EC 2.7.1.16), encoded by Ecoli_S20_assembly.RAST.CDS.1937 or Ecoli_S20_assembly.RAST.CDS.1937_mRNA.
- L-ribulose-5-phosphate <=> D-Xylulose5-phosphate in the cytosol. L-ribulose-5-phosphate 4-epimerase (EC 5.1.3.4), encoded by Ecoli_S20_assembly.RAST.CDS.1935 or Ecoli_S20_assembly.RAST.CDS.1935_mRNA.
- L-ribulose-5-phosphate <=> L-Xylulose 5-phosphate in the cytosol. L-ribulose-5-phosphate 3-epimerase (EC 5.-.-.-, 5.1.3.1, 5.1.3.22), encoded by (Ecoli_S20_assembly.RAST.CDS.1024 or Ecoli_S20_assembly.RAST.CDS.1024_mRNA) or (Ecoli_S20_assembly.RAST.CDS.3246 or Ecoli_S20_assembly.RAST.CDS.3246_mRNA).
- Xylose <=> D-Lyxulose in the cytosol. D xylose aldose ketose isomerase (EC 5.3.1.5), encoded by Ecoli_S20_assembly.RAST.CDS.3229.
- ATP + D-Lyxulose => ADP + H+ + D-Xylulose5-phosphate in the cytosol. ATP:D-xylulose 5-phosphotransferase (EC 2.7.1.17), encoded by Ecoli_S20_assembly.RAST.CDS.3228 or Ecoli_S20_assembly.RAST.CDS.3228_mRNA.
- UTP + Glucose-1-phosphate => PPi + UDP-glucose in the cytosol. UTP:alpha-D-glucose-1-phosphate uridylyltransferase (EC 2.7.7.9), encoded by Ecoli_S20_assembly.RAST.CDS.3600 or Ecoli_S20_assembly.RAST.CDS.3600_mRNA or Ecoli_S20_assembly.RAST.CDS.849 or Ecoli_S20_assembly.RAST.CDS.849_mRNA.
- H2O + 2 NAD + UDP-glucose <=> 2 NADH + 3 H+ + UDPglucuronate in the cytosol. UDP glucose NAD plus 6 oxidoreductase (EC 1.1.1.22), encoded by Ecoli_S20_assembly.RAST.CDS.4300 or Ecoli_S20_assembly.RAST.CDS.4300_mRNA.
- NADP + 3-Dehydro-L-gulonate <=> NADPH + H+ + 2,3-Dioxo-L-gulonate in the cytosol. 3-Dehydro-L-gulonate:NADP+ 2-oxidoreductase (EC 1.1.1.130), encoded by Ecoli_S20_assembly.RAST.CDS.3239 or Ecoli_S20_assembly.RAST.CDS.3239_mRNA.
- NAD + 3-Dehydro-L-gulonate <=> NADH + H+ + 2,3-Dioxo-L-gulonate in the cytosol. 3-Dehydro-L-gulonate:NAD+ 2-oxidoreductase (EC 1.1.1.130), encoded by Ecoli_S20_assembly.RAST.CDS.3239 or Ecoli_S20_assembly.RAST.CDS.3239_mRNA.
- ATP + 3-Dehydro-L-gulonate => ADP + H+ + 3-keto-L-gulonate-6-phosphate in the cytosol. ATP:3-dehydro-L-gulonate 6-phosphotransferase (EC 2.7.1.53), encoded by Ecoli_S20_assembly.RAST.CDS.3244 or Ecoli_S20_assembly.RAST.CDS.3244_mRNA.
- H+ + 3-keto-L-gulonate-6-phosphate => CO2 + L-Xylulose 5-phosphate in the cytosol. 3-dehydro-L-gulonate-6-phosphate carboxy-lyase (EC 4.1.1.85), encoded by (Ecoli_S20_assembly.RAST.CDS.3245 or Ecoli_S20_assembly.RAST.CDS.3245_mRNA) or (Ecoli_S20_assembly.RAST.CDS.1025 or Ecoli_S20_assembly.RAST.CDS.1025_mRNA).
- D-Galacturonate <=> D-Tagaturonate in the cytosol. D Galacturonate aldose ketose isomerase (EC 5.3.1.12), encoded by Ecoli_S20_assembly.RAST.CDS.2204 or Ecoli_S20_assembly.RAST.CDS.2204_mRNA.
- NAD + D-Altronate <=> NADH + H+ + D-Tagaturonate in the cytosol. D-Altronate:NAD+ 3-oxidoreductase (EC 1.1.1.58), encoded by Ecoli_S20_assembly.RAST.CDS.3286 or Ecoli_S20_assembly.RAST.CDS.3286_mRNA.
- galacturonate <=> D-Tagaturonate in the cytosol. D-Galacturonate aldose-ketose-isomerase (EC 5.3.1.12), encoded by Ecoli_S20_assembly.RAST.CDS.2204 or Ecoli_S20_assembly.RAST.CDS.2204_mRNA.
- ATP + L-Lyxulose => ADP + H+ + L-Xylulose 1-phosphate in the cytosol. ATP L xylulose 1 phosphotransferase (EC 2.7.1.5), encoded by Ecoli_S20_assembly.RAST.CDS.2886 or Ecoli_S20_assembly.RAST.CDS.2886_mRNA.
- D-Altronate => H2O + 2-keto-3-deoxygluconate in the cytosol. D altronate hydro lyase 2 dehydro 3 deoxy D gluconate forming (EC 4.2.1.7), encoded by Ecoli_S20_assembly.RAST.CDS.2205 or Ecoli_S20_assembly.RAST.CDS.2205_mRNA.
- ATP + L-Lyxulose => ADP + H+ + L-Xylulose 5-phosphate in the cytosol. ATP:L-xylulose 5-phosphotransferase (EC 2.7.1.53), encoded by Ecoli_S20_assembly.RAST.CDS.3244 or Ecoli_S20_assembly.RAST.CDS.3244_mRNA.
- NAD + D-Mannonate <=> NADH + H+ + D-Fructuronate in the cytosol. D-Mannonate:NAD+ 5-oxidoreductase (EC 1.1.1.57), encoded by Ecoli_S20_assembly.RAST.CDS.2469 or Ecoli_S20_assembly.RAST.CDS.2469_mRNA or Ecoli_S20_assembly.RAST.CDS.3263 or Ecoli_S20_assembly.RAST.CDS.3263_mRNA.
- Glucuronate <=> D-Fructuronate in the cytosol. D glucuronate aldose ketose isomerase (EC 5.3.1.12), encoded by Ecoli_S20_assembly.RAST.CDS.2204 or Ecoli_S20_assembly.RAST.CDS.2204_mRNA.
- D-Mannonate => H2O + 2-keto-3-deoxygluconate in the cytosol. D-mannonate hydro-lyase (EC 4.2.1.8), encoded by Ecoli_S20_assembly.RAST.CDS.2468 or Ecoli_S20_assembly.RAST.CDS.2468_mRNA or Ecoli_S20_assembly.RAST.CDS.346 or Ecoli_S20_assembly.RAST.CDS.346_mRNA.
- L-Lyxulose <=> L-Lyxose in the cytosol. L lyxose aldose ketose isomerase (EC 5.3.1.-), encoded by Ecoli_S20_assembly.RAST.CDS.2887.

Genes: Ecoli_S20_assembly.RAST.CDS.4300, Ecoli_S20_assembly.RAST.CDS.4300_mRNA, Ecoli_S20_assembly.RAST.CDS.3228, Ecoli_S20_assembly.RAST.CDS.3228_mRNA, Ecoli_S20_assembly.RAST.CDS.1935, Ecoli_S20_assembly.RAST.CDS.1935_mRNA, Ecoli_S20_assembly.RAST.CDS.1937, Ecoli_S20_assembly.RAST.CDS.1937_mRNA, Ecoli_S20_assembly.RAST.CDS.1243, Ecoli_S20_assembly.RAST.CDS.1243_mRNA, Ecoli_S20_assembly.RAST.CDS.1936, Ecoli_S20_assembly.RAST.CDS.1936_mRNA, Ecoli_S20_assembly.RAST.CDS.3229, Ecoli_S20_assembly.RAST.CDS.3600, Ecoli_S20_assembly.RAST.CDS.3600_mRNA, Ecoli_S20_assembly.RAST.CDS.849, Ecoli_S20_assembly.RAST.CDS.849_mRNA, Ecoli_S20_assembly.RAST.CDS.3245, Ecoli_S20_assembly.RAST.CDS.3245_mRNA, Ecoli_S20_assembly.RAST.CDS.1025, Ecoli_S20_assembly.RAST.CDS.1025_mRNA, Ecoli_S20_assembly.RAST.CDS.3239, Ecoli_S20_assembly.RAST.CDS.3239_mRNA, Ecoli_S20_assembly.RAST.CDS.1244, Ecoli_S20_assembly.RAST.CDS.3244, Ecoli_S20_assembly.RAST.CDS.3244_mRNA, Ecoli_S20_assembly.RAST.CDS.2204, Ecoli_S20_assembly.RAST.CDS.2204_mRNA, Ecoli_S20_assembly.RAST.CDS.3286, Ecoli_S20_assembly.RAST.CDS.3286_mRNA, Ecoli_S20_assembly.RAST.CDS.2886, Ecoli_S20_assembly.RAST.CDS.2886_mRNA, Ecoli_S20_assembly.RAST.CDS.1024, Ecoli_S20_assembly.RAST.CDS.1024_mRNA, Ecoli_S20_assembly.RAST.CDS.3246, Ecoli_S20_assembly.RAST.CDS.3246_mRNA, Ecoli_S20_assembly.RAST.CDS.2205, Ecoli_S20_assembly.RAST.CDS.2205_mRNA, Ecoli_S20_assembly.RAST.CDS.2469, Ecoli_S20_assembly.RAST.CDS.2469_mRNA, Ecoli_S20_assembly.RAST.CDS.3263, Ecoli_S20_assembly.RAST.CDS.3263_mRNA, Ecoli_S20_assembly.RAST.CDS.2468, Ecoli_S20_assembly.RAST.CDS.2468_mRNA, Ecoli_S20_assembly.RAST.CDS.346, Ecoli_S20_assembly.RAST.CDS.346_mRNA, Ecoli_S20_assembly.RAST.CDS.2887

Subsystem: Pentose and glucuronate interconversions